AGORA2 Salmonella enterica subsp enterica serovar Saintpaul str SARA23: Miscellaneous
Organism: Salmonella enterica subsp enterica serovar Saintpaul str SARA23
17 reactions and 29 genes.

1. ADP:alpha-D-aldose-1-phosphate adenylyltransferase
   ADP + beta-L-Aldose 1-phosphate <=> ADP-aldose + hydrogenphosphate  (cytosol)
   Genes: WP_001092267.1

2. Amide hydrolase
   Amide + Water <=> R total + Ammonium  (cytosol)
   Genes: SESPA_RS27750 or WP_000800208.1

3. cyclic 2,3-diphosphoglycerate synthase
   2,3-bisphosphonato-D-glycerate(5-) + ATP + proton <=> ADP + Cyclic 2,3-bisphospho-D-glycerate + hydrogenphosphate  (cytosol)
   Genes: WP_001219244.1 or SESPA_RS22105

4. D-Glyceraldehyde 3-phosphate phosphatase
   L-arginine + Glyceraldehyde 3-phosphate <=> proton + L-N2-(2-Carboxyethyl)arginine + hydrogenphosphate  (cytosol)
   Genes: WP_000357288.1 or SESPA_RS23915

5. Carboxylic Acid Dissociation, EC 4.2.1.1
   Carbon dioxide + Water <=> proton + Bicarbonate  (cytosol)
   Genes: SESPA_RS09790 or WP_000651591.1

6. Peptidylproline Cis-Trans-Isomerase, EC 5.2.1.8
   Peptidylproline-(Omega=0) <=> Peptidylproline-(Omega=180)  (cytosol)
   Genes: WP_000969434.1 or WP_000861341.1

7. Aminoacyl-tRNA Aminoacylhydrolase, EC 3.1.1.29
   N-Substituted-Aminoacyl-tRNA + Water => N-Substituted-Amino-Acid + tRNA  (cytosol)
   Genes: SESPA_RS26975

8. S-Adenosyl-L-Methionine:2- (3-Carboxy-3-Aminopropyl)-L-Histidine Methyltransferase, EC 2.1.1.98
   Peptide-2-[3-Carboxy-3-(Methylammonio)Propyl]-L-Histidine + S-Adenosyl-L-homocysteine + proton <=> Peptide-2-(3-Carboxy-3-Aminopropyl)-L-Histidine + S-Adenosyl-L-methionine  (cytosol)
   Genes: WP_000068738.1

9. 2-Oxo-acid carboxy-lyase
   2-Oxocarboxylate + proton <=> Aldehyde + Carbon dioxide  (cytosol)
   Genes: SESPA_RS20130

10. primary_alcohol:NAD+ oxidoreductase
   Primary alcohol + Nicotinamide adenine dinucleotide <=> Aldehyde + proton + Nicotinamide adenine dinucleotide - reduced  (cytosol)
   Genes: SESPA_RS08430 or SESPA_RS17035 or WP_000864924.1 or WP_000152563.1 or SESPA_RS16170

11. alcohol:NAD+ oxidoreductase
   2-Hydroxymethylnaphthalene + Nicotinamide adenine dinucleotide <=> 2-Naphthaldehyde + proton + Nicotinamide adenine dinucleotide - reduced  (cytosol)
   Genes: SESPA_RS08430 or WP_000152563.1 or SESPA_RS16170 or WP_000864924.1 or SESPA_RS17035

12. alcohol:NAD+ oxidoreductase
   1-Hydroxymethylnaphthalene + Nicotinamide adenine dinucleotide <=> 1-Naphthaldehyde + proton + Nicotinamide adenine dinucleotide - reduced  (cytosol)
   Genes: WP_000864924.1 or SESPA_RS17035 or SESPA_RS16170 or WP_000152563.1 or SESPA_RS08430

13. Orthophosphoric-monoester phosphohydrolase (alkaline optimum)
   Water + Phosphate monoester <=> proton + alcohol + hydrogenphosphate  (cytosol)
   Genes: WP_000985570.1 or WP_000217910.1

14. NAD+:peptide-diphthamide N-(ADP-D-ribosyl)transferase
   Nicotinamide adenine dinucleotide + Peptide diphthamide <=> proton + Nicotinamide + Peptide N-(ADP-D-ribosyl)diphthamide  (cytosol)
   Genes: SESPA_RS08825 or WP_000477838.1

15. [Acetyl-CoA carboxylase] phosphate phosphohydrolase
   [Acetyl-CoA carboxylase] phosphate + Water <=> [Acetyl-CoA carboxylase] + proton + hydrogenphosphate  (cytosol)
   Genes: WP_000482226.1

16. Peroxidase (Multiple Substrates), EC 1.11.1.21, 1.11.1.6, 1.11.1.7
   Hydrogen peroxide + methanol => formaldehyde + 2 Water  (cytosol)
   Genes: (SESPA_RS27685 or WP_000019119.1 or WP_000488349.1 or SESPA_RS15010) or (WP_000244731.1 or SESPA_RS27685)

17. Secondary_alcohol:NAD+ oxidoreductase
   Secondary alcohol + Nicotinamide adenine dinucleotide <=> proton + Ketone + Nicotinamide adenine dinucleotide - reduced  (cytosol)
   Genes: WP_000152563.1 or SESPA_RS16170 or SESPA_RS17035 or WP_000864924.1 or SESPA_RS08430

Genes: WP_001092267.1, SESPA_RS27750, WP_000800208.1, WP_001219244.1, SESPA_RS22105, WP_000357288.1, SESPA_RS23915, SESPA_RS09790, WP_000651591.1, WP_000969434.1, WP_000861341.1, SESPA_RS26975, WP_000068738.1, SESPA_RS20130, SESPA_RS08430, WP_000152563.1, SESPA_RS16170, WP_000864924.1, SESPA_RS17035, WP_000985570.1, WP_000217910.1, SESPA_RS08825, WP_000477838.1, WP_000482226.1, SESPA_RS27685, WP_000019119.1, WP_000488349.1, SESPA_RS15010, WP_000244731.1